SRR9206332.asm1 (Gibbons-Lab/2021_microbiome_course_data): Channel-type facilitator
Organism: an organism or community that the file does not name
3 reactions and 6 genes.
The model file names no subsystems; reactions are grouped by the subsystem or pathway that their identifiers have in BiGG, VMH, KEGG or MetaCyc, so a group may be only a fragment of its pathway.

- H+ [extracellular space] + Potassium [cytosol] → H+ [cytosol] + Potassium [extracellular space]. Potassium transport out via proton antiport, encoded by k141_14_317.
- Nitrite [cytosol] ⇌ Nitrite [extracellular space]. Nitrite transport, extracellular, encoded by k141_41_169.
- Zinc [extracellular space] → Zinc [cytosol]. Cation Diffusion Facilitator (Cdf) Tcdb:2.A.4.2.3, encoded by k141_11_86 or k141_29_157 or k141_3_57 or k141_50_257.